Pathway: Cationic antimicrobial peptide (CAMP) resistance - Aminobacter sp. NyZ550
KEGG pathway amio01503
Organism: Aminobacter sp. NyZ550 (Prokaryotes > Bacteria > Alphaproteobacteria > Aminobacter)
Derived from the reference map by orthology, which does not show that the pathway is active here.
Only part of this genome's gene assignments is listed here.
Class: Human Diseases > Drug resistance: antimicrobial

Interactions and regulation (reference wiring, genes placed by orthology)
* Key: -> activation, -| inhibition, => induced expression, =| repressed expression, --- binding, -+- dissociation, ..> indirect effect, -/- lost interaction, ... state change.
* lpxA -> KDO2-lipid A

Genes
* lpxA (N7E70_018840): UDP-N-acetylglucosamine acyltransferase [K00677; EC 2.3.1.129]
